Roseibacterium-elongatum (paromita98/RECONSTRUCTION-OF-GENOME-SCALE-METABOLIC-MODEL): BIFIDOSHUNT2
Organism: Roseicyclus elongatus
38 reactions and 13 genes.

- D-Glucose + ATP => H+ + ADP + D-glucose-6-phosphate in the cytosol. ATP:D-glucose 6-phosphotransferase (EC 2.7.1.1, 2.7.1.2), no gene assigned.
- D-glucose-6-phosphate <=> D-fructose-6-phosphate in the cytosol. D-glucose-6-phosphate aldose-ketose-isomerase (EC 5.3.1.9), encoded by NZ_CP004372_1_2918355_2916823.
- D-fructose-6-phosphate + Glyceraldehyde3-phosphate <=> D-Xylulose5-phosphate + D-Erythrose4-phosphate in the cytosol. D-Fructose 6-phosphate:D-glyceraldehyde-3-phosphate glycolaldehyde transferase (EC 2.2.1.1), encoded by NZ_CP004372_1_2388021_2386009.
- D-Ribulose5-phosphate <=> D-Xylulose5-phosphate in the cytosol. D-Ribulose-5-phosphate 3-epimerase (EC 5.1.3.1), encoded by NZ_CP004372_1_409752_410360.
- Glyceraldehyde3-phosphate + Sedoheptulose7-phosphate <=> ribose-5-phosphate + D-Xylulose5-phosphate in the cytosol. Sedoheptulose-7-phosphate:D-glyceraldehyde-3-phosphate glycolaldehyde transferase (EC 2.2.1.1), encoded by NZ_CP004372_1_2388021_2386009.
- ribose-5-phosphate <=> D-Ribulose5-phosphate in the cytosol. D-ribose-5-phosphate aldose-ketose-isomerase (EC 5.3.1.6), encoded by NZ_CP004372_1_83838_83062.
- alpha-D-Ribose 5-phosphate <=> D-Ribulose5-phosphate in the cytosol. D-ribose-5-phosphate aldose-ketose-isomerase (EC 5.3.1.6), encoded by NZ_CP004372_1_83838_83062.
- ribose-5-phosphate + Aminofructose 6-phosphate <=> Sedoheptulose7-phosphate + Iminoerythrose 4-phosphate in the cytosol. sedoheptulose-7-phosphate:D-glyceraldehyde-3-phosphate glycolaldehydetransferase (EC 2.2.1.1), encoded by NZ_CP004372_1_2388021_2386009.
- Glyceraldehyde3-phosphate + Sedoheptulose7-phosphate <=> D-fructose-6-phosphate + D-Erythrose4-phosphate in the cytosol. sedoheptulose-7-phosphate:D-glyceraldehyde-3-phosphate glyceronetransferase (EC 2.2.1.2), encoded by NZ_CP004372_1_1852262_1851612.
- beta-D-Glucose 6-phosphate <=> D-fructose-6-phosphate in the cytosol. beta-D-Glucose 6-phosphate ketol-isomerase (EC 5.3.1.9), encoded by NZ_CP004372_1_2918355_2916823.
- Glyceraldehyde3-phosphate + 6-O-phosphonato-beta-D-fructofuranose <=> D-Xylulose5-phosphate + D-Erythrose4-phosphate in the cytosol. beta-D-Fructose 6-phosphate:D-glyceraldehyde-3-phosphate glycolaldehyde transferase (EC 2.2.1.1), encoded by NZ_CP004372_1_2388021_2386009.
- TPP + D-Xylulose5-phosphate <=> Glyceraldehyde3-phosphate + 2-(1,2-Dihydroxyethyl)-TPP in the cytosol. D-xylulose-5-phosphate:thiamin diphosphate glycolaldehydetransferase (EC 2.2.1.1), encoded by NZ_CP004372_1_2388021_2386009.
- Phosphate + NAD + Glyceraldehyde3-phosphate <=> H+ + NADH + 1,3-Bisphospho-D-glycerate in the cytosol. D-Glyceraldehyde-3-phosphate:NAD+ oxidoreductase(phosphorylating) (EC 1.2.1.12), encoded by NZ_CP004372_1_2380968_2379979 or NZ_CP004372_1_2384743_2383748 or NZ_CP004372_1_3323802_3322834 or NZ_CP004372_1_562594_561608.
- ATP + 3-Phosphoglycerate <=> ADP + 1,3-Bisphospho-D-glycerate in the cytosol. ATP:3-phospho-D-glycerate 1-phosphotransferase (EC 2.7.2.3), encoded by NZ_CP004372_1_2379830_2378658.
- Glyceraldehyde3-phosphate + Sedoheptulose7-phosphate <=> D-Xylulose5-phosphate + alpha-D-Ribose 5-phosphate in the cytosol. Sedoheptulose-7-phosphate:D-glyceraldehyde-3-phosphate glycolaldehyde transferase (EC 2.2.1.1), encoded by NZ_CP004372_1_2388021_2386009.
- Aminofructose 6-phosphate + alpha-D-Ribose 5-phosphate <=> Sedoheptulose7-phosphate + Iminoerythrose 4-phosphate in the cytosol. sedoheptulose-7-phosphate:D-glyceraldehyde-3-phosphate glycolaldehydetransferase (EC 2.2.1.1), encoded by NZ_CP004372_1_2388021_2386009.
- TPP + Sedoheptulose7-phosphate <=> ribose-5-phosphate + 2-(1,2-Dihydroxyethyl)-TPP in the cytosol. D-Sedoheptulose-7-phosphate:thiamin diphosphate glycolaldehydetransferase (EC 2.2.1.1), encoded by NZ_CP004372_1_2388021_2386009.
- TPP + Sedoheptulose7-phosphate <=> 2-(1,2-Dihydroxyethyl)-TPP + alpha-D-Ribose 5-phosphate in the cytosol. D-Sedoheptulose-7-phosphate:thiamin diphosphate glycolaldehydetransferase (EC 2.2.1.1), encoded by NZ_CP004372_1_2388021_2386009.
- D-glucose-6-phosphate <=> beta-D-Glucose 6-phosphate in the cytosol. alpha-D-Glucose 6-phosphate ketol-isomerase (EC 5.3.1.9), encoded by NZ_CP004372_1_2918355_2916823.
- ATP + Acetate <=> ADP + Acetylphosphate in the cytosol. ATP:acetate phosphotransferase (EC 2.7.2.15, 2.7.2.1), no gene assigned.
- 2-Phospho-D-glycerate <=> H2O + Phosphoenolpyruvate in the cytosol. 2-phospho-D-glycerate hydro-lyase (phosphoenolpyruvate-forming) (EC 4.2.1.11), encoded by NZ_CP004372_1_2459200_2457929.
- H+ + ADP + Phosphoenolpyruvate => Pyruvate + ATP in the cytosol. ATP:pyruvate 2-O-phosphotransferase (EC 2.7.1.40), no gene assigned.
- NAD + L-Lactate <=> H+ + Pyruvate + NADH in the cytosol. (S)-Lactate:NAD+ oxidoreductase (EC 1.1.1.27), encoded by NZ_CP004372_1_193946_193083.
- H+ + Phosphoenolpyruvate + GDP => Pyruvate + GTP in the cytosol. GTP:pyruvate 2-O-phosphotransferase (EC 2.7.1.40), no gene assigned.
- H+ + Phosphoenolpyruvate + CDP => Pyruvate + CTP in the cytosol. CTP:pyruvate 2-O-phosphotransferase (EC 2.7.1.40), no gene assigned.
- H+ + UDP + Phosphoenolpyruvate => Pyruvate + UTP in the cytosol. UTP:pyruvate 2-O-phosphotransferase (EC 2.7.1.40), no gene assigned.
- H+ + Phosphoenolpyruvate + IDP => Pyruvate + ITP in the cytosol. ITP:pyruvate 2-O-phosphotransferase (EC 2.7.1.40), no gene assigned.
- H+ + Phosphoenolpyruvate + dADP => Pyruvate + dATP in the cytosol. dATP:pyruvate 2-O-phosphotransferase (EC 2.7.1.40), no gene assigned.
- H+ + Phosphoenolpyruvate + dGDP => Pyruvate + dGTP in the cytosol. dGTP:pyruvate 2-O-phosphotransferase (EC 2.7.1.40), no gene assigned.
- H+ + Phosphoenolpyruvate + NDP => Pyruvate + NTP in the cytosol. NTP:pyruvate O2-phosphotransferase (EC 2.7.1.40), no gene assigned.
- H2O + DPG => Phosphate + 2 H+ + 3-Phosphoglycerate in the cytosol. 2,3-bisphospho-D-glycerate 2-phosphohydrolase (EC 5.4.2.11, 3.1.3.13), no gene assigned.
- 2-Phospho-D-glycerate <=> 3-Phosphoglycerate in the cytosol. 2-Phospho-D-glycerate 2,3-phosphomutase (EC 5.4.2.12), encoded by NZ_CP004372_1_930346_931866.
- beta-D-Glucose + ATP => H+ + ADP + beta-D-Glucose 6-phosphate in the cytosol. ATP:beta-D-glucose 6-phosphotransferase (EC 2.7.1.1, 2.7.1.2), no gene assigned.
- NAD + 3-Mercaptolactate <=> H+ + NADH + Mercaptopyruvate in the cytosol. 3-Mercaptolactate:NAD+ oxidoreductase (EC 1.1.1.27), encoded by NZ_CP004372_1_193946_193083.
- 3-Phospho-D-erythronate <=> H2O + Phosphoenol-4-deoxy-3-tetrulosonate in the cytosol. 3-Phospho-D-erythronate hydro-lyase (EC 4.2.1.11), encoded by NZ_CP004372_1_2459200_2457929.
- ATP + ALPHA-D-GLUCOSE => H+ + ADP + 6-O-phosphonato-alpha-D-glucopyranose in the cytosol. ATP:alpha-D-glucose 6-phosphotransferase (EC 2.7.1.1, 2.7.1.2), no gene assigned.
- 6-O-phosphonato-alpha-D-glucopyranose <=> 6-O-phosphonato-beta-D-fructofuranose in the cytosol. alpha-D-Glucose 6-phosphate ketol-isomerase (EC 5.3.1.9), encoded by NZ_CP004372_1_2918355_2916823.
- L-ribulose-5-phosphate <=> L-Xylulose 5-phosphate in the cytosol. Ribulose Phosphate 3 Epimerase (EC 5.1.3.1), encoded by NZ_CP004372_1_409752_410360.